One subsystem of Path2Models BMID000000141222, a genome-scale metabolic model of Geobacillus sp. (strain Y412MC61): 6 reactions and 18 genes.
The model assigns no subsystems; reactions are grouped by the KEGG pathway of their KEGG reaction, so a group may be only a fragment of its pathway. Arrows are two-way because the pipeline did not curate directions.

1. acetaldehyde:NAD+ oxidoreductase (CoA-acetylating), EC 1.2.1.10
   H(+) + NADH(2-) + acetyl-CoA(4-) ⇌ CoA + acetaldehyde + NAD(+)  (intracellular)
   Genes: GYMC61_2297 or MetaCyc_GI3L_1107_MONOMER or MetaCyc_GI3L_1321_MONOMER or MetaCyc_GI3L_2401_MONOMER or MetaCyc_GI3L_2858_MONOMER or MetaCyc_GI3L_2943_MONOMER or MetaCyc_GI3L_2968_MONOMER or MetaCyc_GI3L_2391_MONOMER

2. 4-hydroxy-2-oxopentanoate pyruvate-lyase (acetaldehyde-forming), EC 4.1.3.39
   pyruvate + acetaldehyde ⇌ 4-hydroxy-2-oxopentanoate  (intracellular)
   Genes: GYMC61_2298 or MetaCyc_GI3L_2392_MONOMER

3. R02601, EC 4.2.1.-, 4.2.1.80
   H2O + 2-Hydroxy-2,4-pentadienoate ⇌ 4-hydroxy-2-oxopentanoate  (intracellular)
   Genes: MetaCyc_GI3L_2390_MONOMER

4. salicylate,NADH:oxygen oxidoreductase (1-hydroxylating, decarboxylating), EC 1.14.13.1
   2 H(+) + NADH(2-) + salicylate + dioxygen ⇌ CO(2) + catechol + H2O + NAD(+)  (intracellular)
   Genes: GYMC61_2253

5. 4-Oxalocrotonate carboxy-lyase, EC 4.1.1.77
   H(+) + (3E)-2-oxohex-3-enedioate ⇌ CO(2) + 2-Hydroxy-2,4-pentadienoate  (intracellular)
   Genes: GYMC61_2299 or MetaCyc_GI3L_2393_MONOMER

6. R03966, EC 5.3.2.-, 5.3.2.6
   (3E)-2-oxohex-3-enedioate ⇌ (3E)-2-oxohex-3-enedioate  (intracellular)
   Genes: GYMC61_2300 or GYMC61_3465 or MetaCyc_GI3L_2394_MONOMER or MetaCyc_GI3L_3582_MONOMER

Subsystem: Dioxin degradation